One subsystem of L_lactis_NZ9000 (DriesClose/Validation-PaRMMoSaHN), a genome-scale metabolic model of an organism or community that the file does not name: 13 reactions and 2 genes.

reaction | equation | compartment | EC | gene rule | PMID
glycerol-3-phosphate dehydrogenase (menaquinone 7) | Glycerol-3-phosphate + Menaquinone 7 -> Glycerone-phosphate + mql7 | cytosol | 1.1.5.3 | KDHFCO_05760 | -
sn-glycerol 3-phosphate:ubiquinone-8 oxidoreductase | Glycerol-3-phosphate + Ubiquinone-8 -> Glycerone-phosphate + Ubiquinol-8 | cytosol | 1.1.5.3 | KDHFCO_05760 | -
glycerol-3-phosphate dehydrogenase (methylmenaquinone 7) | Glycerol-3-phosphate + methylmenaquinone 7 -> Glycerone-phosphate + methymenaquinol 7 | cytosol | 1.1.5.3 | KDHFCO_05760 | -
sn-glycerol 3-phosphate:ubiquinone oxidoreductase | Glycerol-3-phosphate + Q -> Glycerone-phosphate + QH2 | cytosol | 1.1.5.3 | KDHFCO_05760 | -
sn-glycerol 3-phosphate:quinone oxidoreductase | Glycerol-3-phosphate + Chinone -> Glycerone-phosphate + Quinol | cytosol | 1.1.5.3 | KDHFCO_05760 | -
fumarate reductase | Fumarate + Menaquinol 8 -> Succinate + Menaquinone 8 | cytosol | 1.3.5.1 | KDHFCO_02040 | -
fumarate reductase complex (i.e. FRD, involved in anaerobic respiration, repressed in aerobic respiration) | Succinate + Ubiquinone-8 -> Fumarate + Ubiquinol-8 | cytosol | 1.3.5.1 | - | -
fumarate reductase | Fumarate + 2-Demethylmenaquinol 8 -> Succinate + 2-Demethylmenaquinone 8 | cytosol | 1.3.5.1 | KDHFCO_02040 | -
Succinic dehydrogenase | Succinate + Ubiquinone-6 -> Fumarate + Ubiquinol-6 | cytosol | 1.3.5.1 | - | -
succinate dehydrogenase (menaquinol 7:0 proton) | Fumarate [cytosol] + mql7 [extracellular space] <-> Succinate [cytosol] + Menaquinone 7 [extracellular space] | several | 1.3.5.1 | KDHFCO_02040 | -
succinate dehydrogenase (methylmenaquinol 7: 0proton) | Fumarate [cytosol] + methymenaquinol 7 [extracellular space] -> Succinate [cytosol] + methylmenaquinone 7 [extracellular space] | several | 1.3.5.1 | KDHFCO_02040 | -
anaerobic glycerol-3-phosphate dehydrogenase | Glycerol-3-phosphate + 2-Demethylmenaquinone 8 -> Glycerone-phosphate + 2-Demethylmenaquinol 8 | cytosol | 1.1.5.3 | KDHFCO_05760 | -
glycerol-3-phosphate dehydrogenase (menaquinone-8) | Glycerol-3-phosphate + Menaquinone 8 -> Glycerone-phosphate + Menaquinol 8 | cytosol | 1.1.5.3 | KDHFCO_05760 | -

Genes: KDHFCO_05760, KDHFCO_02040

Subsystem: glycerol-3-phosphate to fumarate electron transfer